De Novo Triacylglycerol Biosynthesis TG(14:0/18:0/14:1(9Z)) (SMP0131906)

Organism: Mus musculus
Category: Metabolite Pathway / Metabolic

Summary:
A triglyceride (TG, triacylglycerol, TAG, or triacylglyceride) is an ester derived from glycerol and three fatty acids. Triglycerides are the main constituents of body fat in humans and other animals, as well as vegetable fat. They are also present in the blood to enable the bidirectional transference of adipose fat and blood glucose from the liver, and are a major component of human skin oils. (Wikipedia) De novo biosynthesis of triglycerides is also known as the phosphatidic acid pathway, and it is mainly associated with the liver and adipose tissue. All membrane-localized enzymes are coloured dark green in the image. First, dihydroxyacetone phosphate (or glycerone phosphate) from glycolysis is used by the cytosolic enzyme glycerol-3-phosphate dehydrogenase [NAD(+)] to synthesize sn-glycerol 3-phosphate. Second, the mitochondrial outer membrane enzyme glycerol-3-phosphate acyltransferase esterifies an acyl-group to the sn-1 position of sn-glycerol 3-phosphate to form 1-acyl-sn-glycerol 3-phosphate (lysophosphatidic acid or LPA). The next three steps are localized to the endoplasmic reticulum membrane. The enzyme 1-acyl-sn-glycerol-3-phosphate acyltransferase converts LPA into phosphatidic acid (1,2-diacyl-sn-glycerol 3-phosphate) by esterifying an acyl-group to the sn-2 position of the glycerol backbone. Next, magnesium-dependent phosphatidate phosphatase catalyzes the conversion of phosphatidic acid into diacylglycerol. Last, the enzyme diacylglycerol O-acyltransferase synthesizes triacylglycerol from diacylglycerol and a fatty acyl-CoA.

Reactions among these elements:
1. Dihydroxyacetone phosphate + NADH => Glycerol 3-phosphate + NAD; catalysed by Glycerol-3-phosphate dehydrogenase [NAD(+)], cytoplasmic (Gpd1)
2. Tetradecanoyl-CoA  + Glycerol 3-phosphate => Coenzyme A + LysoPA(14:0/0:0); catalysed by Glycerol-3-phosphate acyltransferase (Gpam), glycerol-3-phosphate acyltransferase
3. LysoPA(14:0/0:0) + Stearoyl-CoA => Coenzyme A + PA(14:0/18:0); catalysed by 1-Acyl-sn-glycerol-3-phosphate acyltransferase (Agpat2)
4. PA(14:0/18:0) + Water => DG(14:0/18:0/0:0) + Phosphate; catalysed by Phosphatidate phosphatase (Lpin1)
5. DG(14:0/18:0/0:0) + Myristoleoyl-CoA => TG(14:0/18:0/14:1(9Z)) + Coenzyme A; catalysed by Diacylglycerol O-acyltransferase

Proteins:
Glycerol-3-phosphate dehydrogenase [NAD(+)], cytoplasmic (Gpd1, P13707); Glycerol-3-phosphate dehydrogenase [NAD(+)], cytoplasmic (Gpd1, Q5DTS5); Glycerol-3-phosphate acyltransferase; 1-acyl-sn-glycerol-3-phosphate acyltransferase

Genes in the diagram:
Gpam, Agpat1, Lpin1, Dgat1

Metabolites:
Coenzyme A; DG(14:0/18:0/0:0); Dihydroxyacetone phosphate; Glycerol 3-phosphate; Hydrogen Ion; LysoPA(14:0/0:0); Myristoleoyl-CoA; NAD; NADH; PA(14:0/18:0); Phosphate; Stearoyl-CoA; Tetradecanoyl-CoA ; TG(14:0/18:0/14:1(9Z)); Water

References:
PMID 3027100, PMID 3755721, PMID 3015943, PMID 1721057, PMID 16682971, PMID 16141072, PMID 9299423, PMID 14656967, PMID 15367102, PMID 11792863, PMID 11138012, PMID 9789033